One subsystem of NT5003 (franciscozorrilla/melanie_screen_GEMs), a genome-scale metabolic model of an organism or community that the file does not name: 3 reactions and 2 genes.
The model file names no subsystems; reactions are grouped by the subsystem or pathway that their identifiers have in BiGG, VMH, KEGG or MetaCyc, so a group may be only a fragment of its pathway.

1. Alpha-N-arabinofuranosidase
   2 H2O + Alpha-L-Arabinan (3 subunits) => 3 L-Arabinose  (extracellular space)
   Genes: NZ_CP069563_1_4196

2. Ribitol transport in via proton symporter
   H+ [extracellular space] + Ribitol [extracellular space] => H+ [cytosol] + Ribitol [cytosol]

3. Ribitol dehydrogenase, EC 1.1.1.56
   NAD+ + Ribitol <=> H+ + NADH + D-Ribulose  (cytosol)
   Genes: NZ_CP069563_1_4170

Subsystem: Pentose and glucuronate interconversions